Cardiolipin Biosynthesis CL(a-13:0/15:0/i-15:0/a-17:0) (SMP0311326)

Organism: Mus musculus
Category: Metabolite Pathway / Metabolic

Description:
Cardiolipin (CL) is an important component of the inner mitochondrial membrane where it constitutes about 20% of the total lipid composition. It is essential for the optimal function of numerous enzymes that are involved in mitochondrial energy metabolism (Wikipedia). Cardiolipin biosynthesis occurs mainly in the mitochondria, but there also exists an alternative synthesis route for CDP-diacylglycerol that takes place in the endoplasmic reticulum. This second route may supplement this pathway. All membrane-localized enzymes are coloured dark green in the image. First, dihydroxyacetone phosphate (or glycerone phosphate) from glycolysis is used by the cytosolic enzyme glycerol-3-phosphate dehydrogenase [NAD(+)] to synthesize sn-glycerol 3-phosphate. Second, the mitochondrial outer membrane enzyme glycerol-3-phosphate acyltransferase esterifies an acyl-group to the sn-1 position of sn-glycerol 3-phosphate to form 1-acyl-sn-glycerol 3-phosphate (lysophosphatidic acid or LPA). Third, the enzyme 1-acyl-sn-glycerol-3-phosphate acyltransferase converts LPA into phosphatidic acid (PA or 1,2-diacyl-sn-glycerol 3-phosphate) by esterifying an acyl-group to the sn-2 position of the glycerol backbone. PA is then transferred to the inner mitochondrial membrane to continue cardiolipin synthesis. Fourth, magnesium-dependent phosphatidate cytidylyltransferase catalyzes the conversion of PA into CDP-diacylglycerol. Fifth, CDP-diacylglycerol--glycerol-3-phosphate 3-phosphatidyltransferase synthesizes phosphatidylglycerophosphate (PGP). Sixth, phosphatidylglycerophosphatase and protein-tyrosine phosphatase dephosphorylates PGP to form phosphatidylglycerol (PG). Last, cardiolipin synthase catalyzes the synthesis of cardiolipin by transferring a phosphatidyl group from a second CDP-diacylglycerol to PG. It requires a divalent metal cation cofactor.

References:
PMID 3027100, PMID 3755721, PMID 3015943, PMID 1721057, PMID 16682971, PMID 16141072